One subsystem of 397_or_mb1_mdr_rdr_dp_mb2_lib_bz_fix (JorgeAEP/JorgeEspejel_MasterThesis), a genome-scale metabolic model of an organism or community that the file does not name: 6 reactions and 8 genes.
The model file names no subsystems; reactions are grouped by the subsystem or pathway that their identifiers have in BiGG, VMH, KEGG or MetaCyc, so a group may be only a fragment of its pathway.

- 3-(4-Hydroxyphenyl)pyruvate + O2 → CO2 + Homogentisate in the cytosol. 4 Hydroxyphenylpyruvateoxygen oxidoreductase (EC 1.13.11.27), encoded by NHOLFE_03596. Rhea 16189, 16190; KEGG R02521; MetaNetX MNXR94843.
- Homogentisate + O2 → 4 Maleylacetoacetate + H+ in the cytosol. Homogentisateoxygen 1 2 oxidoreductase  decyclizing (EC 1.13.11.5), encoded by NHOLFE_06004. Rhea 15449, 15450; KEGG R02519; MetaNetX MNXR100628.
- 4 Maleylacetoacetate → 4 Fumarylacetoacetate in the cytosol. Maleylacetoacetate isomerase (EC 5.2.1.2), encoded by NHOLFE_00790 or NHOLFE_06002. Rhea 14817, 14818; KEGG R03181; MetaNetX MNXR101325.
- 4 Fumarylacetoacetate + H2O → Acetoacetate + Fumarate + H+ in the cytosol. Fumarylacetoacetase (EC 3.7.1.2), encoded by NHOLFE_06003. Rhea 10244, 10245; KEGG R01364; MetaNetX MNXR99706.
- 2-Hydroxyhepta-2-4-dienedioate ⇌ 2-Oxohept-3-ene-1,7-dioate in the cytosol. 2-hydroxyhepta-2,4-diene-1,7-dioate isomerase, encoded by NHOLFE_03612 or NHOLFE_03613. MetaNetX MNXR143163.
- 2-Oxohept-3-ene-1,7-dioate + H2O → 2,4-Dihydroxyhept-2-enedioate in the cytosol. 2-oxo-hept-3-ene-1,7-dioate hydratase (EC 4.2.1.-), encoded by NHOLFE_03607. KEGG R04132; MetaNetX MNXR143260.

Genes: NHOLFE_03596, NHOLFE_06003, NHOLFE_06004, NHOLFE_03612, NHOLFE_03613, NHOLFE_00790, NHOLFE_06002, NHOLFE_03607

Subsystem: Tyrosine metabolism